1840518.6 (emmamglass/bacterialvaginosis_interactions): Phenylalanine, tyrosine and tryptophan biosynthesis
Organism: Gardnerella sp. 30-4
16 reactions and 14 genes.
The model file names no subsystems; reactions are grouped by the subsystem or pathway that their identifiers have in BiGG, VMH, KEGG or MetaCyc, so a group may be only a fragment of its pathway.
Identifiers like daa:AKL17_1428 are KEGG genes, often of other species, which seem to stand in for this genome's matching genes.

reaction | equation | compartment | EC | gene rule | PMID
rxn38274_c: ANPRT | Anthranilate + PRPP => N-5-phosphoribosyl-anthranilate + PPi + H+ | cytosol | 2.4.2.18 | daa:AKL17_1428 | -
rxn02508_c: N-(5-Phospho-beta-D-ribosyl)anthranilate ketol-isomerase | N-5-phosphoribosyl-anthranilate <=> 1-(2-carboxyphenylamino)-1-deoxyribulose 5-phosphate | cytosol | 5.3.1.24 | - | -
rxn02507_c: 1-(2-Carboxyphenylamino)-1-Deoxy-D-Ribulose-5-Phosphate Carboxy-Lyase(Cyclizing) | 1-(2-carboxyphenylamino)-1-deoxyribulose 5-phosphate + H+ => H2O + CO2 + Indoleglycerol phosphate | cytosol | 4.1.1.48 | - | -
rxn33281_c: (1S,2R)-1-C-(Indol-3-Yl)Glycerol 3-Phosphate D-Glyceraldehyde-3-Phosphate-Lyase | Indoleglycerol phosphate <=> indol + Glyceraldehyde3-phosphate | cytosol | 4.1.2.8, 4.2.1.20 | gva:HMPREF0424_1349 | -
rxn30979_c: L-Serine hydro-lyase (adding indoleglycerol-phosphate) | L-Serine + indol => L-Tryptophan + H2O | cytosol | 4.2.1.122, 4.2.1.20 | gva:HMPREF0424_1349 | -
rxn19253_c: L-Arogenate hydro-lyase (decarboxylating) | Pretyrosine + H+ => H2O + CO2 + L-Phenylalanine | cytosol | 4.2.1.51, 4.2.1.91 | bbay:A4V04_08065 or gva:HMPREF0424_0482 or vfi:VF_1270 | -
rxn27110_c: Shikimate 5-Dehydrogenase | Shikimate + NADP <=> 3-Dehydroshikimate + NADPH + H+ | cytosol | 1.1.1.25, 1.1.1.282 | ptp:RCA23_c30470 or gva:HMPREF0424_0911 | -
rxn30580_c: 3-DEHYDROQUINATE-DEHYDRATASE-RXN | 5-Dehydroquinate <=> H2O + 3-Dehydroshikimate | cytosol | 4.2.1.10 | gva:HMPREF0424_0381 | -
rxn38710_c: ATP:shikimate 3-phosphotransferase | ATP + Shikimate <=> ADP + H+ + 3-phosphoshikimate | cytosol | 2.7.1.71 | gva:HMPREF0424_0380 | -
rxn33166_c: 3-Phosphoshikimate 1-Carboxyvinyltransferase | 3-phosphoshikimate + Phosphoenolpyruvate => 5-O--1-Carboxyvinyl-3-phosphoshikimate + Phosphate | cytosol | 2.5.1.19 | gva:HMPREF0424_0622 | -
rxn32460_c: Chorismate Synthase | 5-O--1-Carboxyvinyl-3-phosphoshikimate => Phosphate + Chorismate | cytosol | 4.2.3.5 | gva:HMPREF0424_0379 | -
rxn33299_c: Chorismate Mutase | Chorismate => Prephenate | cytosol | 5.4.99.5 | gva:HMPREF0424_0482 or gva:HMPREF0424_0113 | -
rxn33346_c: Prephenate Dehydratase | Prephenate + H+ => H2O + CO2 + Phenylpyruvate | cytosol | 4.2.1.51, 4.2.1.91 | bbay:A4V04_08065 or gva:HMPREF0424_0482 or vfi:VF_1270 | -
rxn33078_c: Prephenate Dehydrogenase | NAD + Prephenate => NADH + CO2 + p-hydroxyphenylpyruvate | cytosol | 1.3.1.12 | gva:HMPREF0424_0483 | -
rxn38069_c: Dahpsyn-Rxn.N | H2O + Phosphoenolpyruvate + D-Erythrose4-phosphate => Phosphate + DAHP | cytosol | 2.5.1.54, 4.1.2.15 | gva:HMPREF0424_0218 | -
rxn32559_c: 3-Dehydroquinate-Synthase-Rxn.D | DAHP => Phosphate + 5-Dehydroquinate | cytosol | 4.2.3.4 | gva:HMPREF0424_0380 | -

Genes: daa:AKL17_1428, bbay:A4V04_08065, gva:HMPREF0424_0482, vfi:VF_1270, gva:HMPREF0424_0622, ptp:RCA23_c30470, gva:HMPREF0424_0911, gva:HMPREF0424_0381, gva:HMPREF0424_0113, gva:HMPREF0424_0379, gva:HMPREF0424_0380, gva:HMPREF0424_1349, gva:HMPREF0424_0218, gva:HMPREF0424_0483